One subsystem of Path2Models BMID000000140779, a genome-scale metabolic model of Shewanella halifaxensis (strain HAW-EB4): 5 reactions and 13 genes.
The model assigns no subsystems; reactions are grouped by the KEGG pathway of their KEGG reaction, so a group may be only a fragment of its pathway. Arrows are two-way because the pipeline did not curate directions.

1. R03898, EC 4.2.1.35
   H2O + citraconate(2-) ⇌ D-erythro-3-methylmalate(2-)  (intracellular)
   Genes: Shal_0440 or Shal_0441

2. (2R,3S)-3-methylmalate:NAD+ oxidoreductase, EC 1.1.1.85, 1.1.1.n5
   NADH(2-) + CO(2) + 2-oxobutanoate ⇌ D-erythro-3-methylmalate(2-) + NAD(+)  (intracellular)
   Genes: Shal_0439

3. (R)-2-Methylmalate hydro-lyase, EC 4.2.1.35
   H2O + citraconate(2-) ⇌ D-citramalate(2-)  (intracellular)
   Genes: Shal_0440 or Shal_0441

4. pyruvate:pyruvate acetaldehydetransferase (decarboxylating), EC 2.2.1.6, 4.1.3.18
   H(+) + 2 pyruvate ⇌ CO(2) + 2-acetyllactate  (intracellular)
   Genes: Shal_0842 or Shal_2387 or Shal_2388 or Shal_3943 or Shal_3944 or MetaCyc_GH1X_2479_MONOMER or MetaCyc_GH1X_2480_MONOMER or MetaCyc_GH1X_4076_MONOMER

5. Itaconate:CoA ligase (ADP-forming), EC 6.2.1.5
   CoA + itaconate(2-) + ATP ⇌ itaconyl-CoA(5-) + ADP + phosphate  (intracellular)
   Genes: Shal_2486 or Shal_2487

Genes: Shal_0440, Shal_0441, Shal_0439, Shal_0842, Shal_2387, Shal_2388, Shal_3943, Shal_3944, MetaCyc_GH1X_2479_MONOMER, MetaCyc_GH1X_2480_MONOMER, MetaCyc_GH1X_4076_MONOMER, Shal_2486, Shal_2487

Subsystem: C5-Branched dibasic acid metabolism